A KEGG organism pathway
Organism: Sinorhizobium meliloti BL225C (Prokaryotes > Bacteria > Alphaproteobacteria > Sinorhizobium)
Projected from a reference pathway through KEGG orthologs, so not all of it need apply to this organism.
Only part of this genome's gene assignments is listed here.

Genes
- SinmeB_0822: 60 kDa chaperonin [K04077; EC 5.6.1.7]
- SinmeB_5464: 60 kDa chaperonin [K04077; EC 5.6.1.7]

This pathway is Integrated stress response (ISR) signaling pathway - Sinorhizobium meliloti BL225C.
KEGG pathway smq04156
Class: Cellular Processes > Cell growth and death
